Path2Models BMID000000141675: Chlorocyclohexane and chlorobenzene degradation
Organism: Streptomyces sp. SirexAA-E
12 reactions and 7 genes.
The model assigns no subsystems; reactions are grouped by the KEGG pathway of their KEGG reaction, so a group may be only a fragment of its pathway. Arrows are two-way because the pipeline did not curate directions.

1. 4-carboxymethylenebut-2-en-4-olide lactonohydrolase, EC 3.1.1.45
   H2O + trans-dienelactone <-> H(+) + maleylacetate  (intracellular)
   Genes: SACTE_6487 or MetaCyc_GHMW_1514_MONOMER or MetaCyc_GHMW_4308_MONOMER or MetaCyc_GHMW_6572_MONOMER

2. 4-Carboxymethylenebut-2-en-4-olide lactonohydrolase, EC 3.1.1.45
   H2O + 4-carboxylatomethylenebut-2-en-4-olide <-> H(+) + maleylacetate  (intracellular)
   Genes: SACTE_6487 or MetaCyc_GHMW_1514_MONOMER or MetaCyc_GHMW_4308_MONOMER or MetaCyc_GHMW_6572_MONOMER

3. 1,3,4,6-tetrachloro-1,4-cyclohexadiene chlorohydrolase, EC 3.8.1.5
   H2O + (3R,6R)-1,3,4,6-tetrachlorocyclohexa-1,4-diene <-> H(+) + 2,4,5-trichlorocyclohexa-2,5-dien-1-ol + Cl(-)  (intracellular)
   Genes: SACTE_0581

4. R05370, EC 3.8.1.5
   H2O + 2,4,5-trichlorocyclohexa-2,5-dien-1-ol <-> H(+) + Cl(-) + 2,5-dichloro-2,5-cyclohexadiene-1,4-diol  (intracellular)
   Genes: SACTE_0581

5. Chloroacetic acid halidohydrolase, EC 3.8.1.10, 3.8.1.2, 3.8.1.3, 3.8.1.9
   H(+) + glycolate + Cl(-) <-> chloroacetate + H2O  (intracellular)
   Genes: SACTE_5620

6. beta-hexachlorocyclohexane halidohydrolase, EC 3.8.1.5
   H2O + beta-hexachlorocyclohexane <-> H(+) + Cl(-) + beta-2,3,4,5,6-Pentachlorocyclohexanol  (intracellular)
   Genes: SACTE_0581

7. beta-2,3,4,5,6-Pentachlorocyclohexanol halidohydrolase, EC 3.8.1.5
   H2O + beta-2,3,4,5,6-Pentachlorocyclohexanol <-> H(+) + Cl(-) + beta-2,3,5,6-Tetrachloro-1,4-cyclohexanediol  (intracellular)
   Genes: SACTE_0581

8. 4-carboxymethylenebut-2-en-4-olide lactonohydrolase, EC 3.1.1.45
   H2O + 2,5-dichloro-trans-dienelactone <-> H(+) + 2,5-dichloro-4-oxohex-2-enedioate(2-)  (intracellular)
   Genes: SACTE_6487

9. benzene,NADH:oxygene 1,2-oxidoreductase, EC 1.14.12.3
   H(+) + NADH(2-) + benzene + dioxygen <-> cis-1,2-dihydrobenzene-1,2-diol + NAD(+)  (intracellular)
   Genes: SACTE_1346

10. R05511, EC 3.1.1.45
   H2O + cis-2-chloro-4-carboxylatomethylenebut-2-en-1,4-olide <-> H(+) + 2-chloromaleylacetate  (intracellular)
   Genes: SACTE_6487

11. Protoanemonin lactonohydrolase, EC 3.1.1.45
   H2O + protoanemonin <-> H(+) + cis-Acetylacrylate  (intracellular)
   Genes: SACTE_6487

12. 2,3,5-trichlorodienelactone lactonohydrolase, EC 3.1.1.45
   H2O + 2,3,5-Trichlorodienelactone <-> H(+) + 2,3,5-trichloromaleylacetic acid  (intracellular)
   Genes: SACTE_6487

Genes: SACTE_6487, MetaCyc_GHMW_1514_MONOMER, MetaCyc_GHMW_4308_MONOMER, MetaCyc_GHMW_6572_MONOMER, SACTE_0581, SACTE_5620, SACTE_1346